# Phospholipid Biosynthesis CL(12:0/14:1(11Z)/20:1(11Z)/24:0) (PW758034)

Organism: Escherichia coli
Category: Metabolic

## Summary
Phospholipids are membrane components in E. coli. The major phospholipids of E. coli are phosphatidylethanolamine, phosphatidylglycerol and cardiolipin. All phospholipids contain sn-glycerol-3-phosphate esterified with fatty acids at the sn-1 and sn-2 positions. The reaction starts from a glycerone phosphate (dihydroxyacetone phosphate) produced in glycolysis. The glycerone phosphate is transformed to a sn-glycerol 3-phosphate (glycerol 3 phosphate) by NADPH driven glycerol-3-phosphate dehydrogenase. Sn-glycerol 3-phosphate is transformed to a 1-acyl-sn-glycerol 3-phosphate(1-oleyl-2-lyso-phosphatidate , 1-palmitoylglycerol 3-phosphate , 1-stearoyl-sn-glycerol 3-phosphate). This can be achieve by a sn-glycerol-3-phosphate 1-0-acyltransferase that interacts either with a long-chain acyl-CoA or with an acyl-[acp]. The 1-acyl-sn-glycerol 3-phosphate is transformed into a 1,2-diacyl-sn-glycerol 3-phosphate through a 1-acylglycerol-3-phosphate O-acyltransferase. This compound is then converted into a CPD-diacylglycerol through a CTP (phosphatidate cytididyltransferase. CPD-diacylglycerol can be transformed either to a L-1-phosphatidylserine or a L-1-phosphatidylglycerol-phosphate through a phosphatidylserine synthase or a phosphatidylglycerophosphate synthase respectively. The L-1-phosphatidylserine transforms into L-1-phosphatidylethanolamine through a phosphatidylserine decarboxylase, o the other hand L-1-phosphatidylglycerol-phosphate gets transformed into a L-1-phosphatidyl-glycerol through a phosphatidylglycerophosphatase. These 2 products combines produce a cardiolipin and a ethanolamine. The L-1 phosphatidyl-glycerol can also interact with cardiolipin synthase resulting in a glycerol and a cardiolipin.

## References
PMID 26443744